AGORA 1.03 Lactobacillus mucosae LM1: genome-scale metabolic model of Lactobacillus mucosae LM1
AGORA reconstructs the metabolism of human gut microbes semi-automatically (Magnusdottir et al. 2017, PMID 27893703).

The model has 1091 reactions, 962 metabolites and 581 genes. Metabolites by compartment: cytosol 839, extracellular space 123.

Subsystems (reactions, genes):
- Exchange/demand reaction: 133, 106
- Transport, extracellular: 129, 70
- Glycerophospholipid metabolism: 118, 15
- Fatty acid synthesis: 98, 6
- Nucleotide interconversion: 67, 36
- Cell wall biosynthesis: 60, 25
- Glycolysis/gluconeogenesis: 27, 36
- Pyrimidine synthesis: 24, 10
- Folate metabolism: 24, 17
- Pentose phosphate pathway: 22, 23
- Methionine and cysteine metabolism: 20, 21
- Peptide metabolism: 18, 2
- Starch and sucrose metabolism: 18, 6
- Arginine and proline metabolism: 15, 17
- NAD metabolism: 15, 11
- Pyruvate metabolism: 14, 23
- Histidine metabolism: 12, 13
- CoA synthesis: 11, 12
- Purine synthesis: 11, 13
- Terpenoid backbone biosynthesis: 11, 3
- Citric acid cycle: 11, 11
- Pyrimidine catabolism: 11, 6
- Alanine and aspartate metabolism: 10, 12
- Purine catabolism: 9, 10
- Aminosugar metabolism: 9, 9
- Thiamine metabolism: 9, 10
- Glycine, serine, alanine, and threonine metabolism: 9, 15
- Fructose and mannose metabolism: 9, 12
- Pentose and glucuronate interconversions: 8, 13
- Fatty acid oxidation: 8, 4
- Reactions with no subsystem: 8, 12
- Phenylalanine metabolism: 8, 9
- Valine, leucine, and isoleucine metabolism: 7, 3
- Vitamin B2 metabolism: 7, 6
- Galactose metabolism: 7, 10
- Vitamin B12 metabolism: 6, 1
- Urea cycle: 6, 8
- Squalene and cholesterol synthesis: 6, 8
- Vitamin B6 metabolism: 6, 8
- Plant polysaccharide degradation: 6, 3
- Glyoxylate and dicarboxylate metabolism: 6, 4
- Propanoate metabolism: 5, 10
- Butanoate metabolism: 5, 3
- Ubiquinone and other terpenoid-quinone biosynthesis: 5, 0
- Nucleotide salvage pathway: 4, 5
- Cholesterol metabolism: 4, 3
- Bile acid metabolism: 4, 1
- Lipopolysaccharide biosynthesis: 4, 5
- Unassigned: 4, 5
- Lysine metabolism: 3, 0
- Tryptophan metabolism: 3, 3
- Tetrahydrobiopterin metabolism: 3, 2
- Inositol phosphate metabolism: 3, 1
- Sulfur metabolism: 3, 5
- Benzoate degradation: 2, 2
- Tyrosine metabolism: 2, 7
- Glutathione metabolism: 2, 6
- Biotin metabolism: 2, 9
- Nucleotide sugar metabolism: 2, 4
- Glutamate metabolism: 2, 2
- Miscellaneous: 2, 0
- Methane metabolism: 1, 2
- Heme synthesis: 1, 1
- Ascorbate and aldarate metabolism: 1, 3
- tRNA Charging: 1, 1
- O-Glycan degradation: 1, 1
- Nitrogen metabolism: 1, 1
- Oxidative phosphorylation: 1, 1
- Vitamin A metabolism: 1, 6
- Lipoate metabolism: 1, 1
- Carbon fixation in photosynthetic organisms: 1, 1
- ROS detoxification: 1, 2
- Others: 1, 1
- CoA catabolism: 1, 1
- Bile acid synthesis: 1, 6

Biomass reaction biomass183: 0.0079397 10-Formyltetrahydrofolate + 0.0079397 2-Demethylmenaquinone 8 + 0.0079397 5-Methyltetrahydrofolate + 0.0079397 acyl carrier protein + 0.0018061 Peptidoglycan polymer (n subunits) + 0.0079397 Adenosylcobalamin + 0.0018061 Anteisoheptadecanoyllipoteichoic acid (n=24), linked, unsubstituted + 0.0018061 Anteisoheptadecanoyllipoteichoic acid (n=24), linked, N-acetyl-D-glucosamine + 0.0018061 Anteisoheptadecanoyllipoteichoic acid (n=24), linked, D-alanine substituted + 0.0018061 Anteisoheptadecanoyllipoteichoic acid (n=24), linked, glucose substituted + 0.26756 L-alanine + 0.0079397 S-Adenosyl-L-methionine + 0.1934 L-argininium(1+) + 0.14833 L-asparagine + 0.14833 L-aspartate(1-) + 41.2914 ATP + 0.0079397 calcium(2+) + 0.0079397 Chloride + 0.0085871 cardiolipin (tetraoctadecanoyl, n-C18:0) + 0.0085871 cardiolipin (14-methyl-hexadecanoyl, anteiso-C17) + 0.0085871 cardiolipin (15-methyl-hexadecanoyl, iso-C17) + 0.0079397 Coenzyme A + 0.0079397 Co2+ + 0.026124 CTP + 0.0079397 Cu2+ + 0.056954 L-cysteine + 0.014546 dATP + 0.012328 dCTP + 0.012328 dGTP + DNA replication + 0.014546 dTTP + 0.0079397 Flavin adenine dinucleotide oxidized + 0.0079397 Fe2+ + 0.0079397 Fe3+ + 0.26101 L-glutamine + 0.26101 L-glutamate(1-) + 0.40933 Glycine + 0.0018061 glycerol teichoic acid (n=45), linked, unsubstituted + 0.0018061 glycerol teichoic acid (n=45), linked, D-ala substituted + 0.0018061 glycerol teichoic acid (n=45), linked, glucose substituted + 0.0079397 Reduced glutathione + 0.042403 GTP + 41.257 proton + 0.081948 L-histidine + 0.0018061 Isoheptadecanoyllipoteichoic acid (n=24), linked, unsubstituted + 0.0018061 Isoheptadecanoyllipoteichoic acid (n=24), linked, N-acetyl-D-glucosamine + 0.0018061 Isoheptadecanoyllipoteichoic acid (n=24), linked, D-alanine substituted + 0.0018061 Isoheptadecanoyllipoteichoic acid (n=24), linked, glucose substituted + 0.27043 L-isoleucine + 0.0079397 potassium + 0.34746 L-leucine + 0.3237 L-lysinium(1+) + 0.1135 L-methionine + 0.0079397 magnesium + 0.0079397 Mn2+ + 0.0079397 Menaquinone 8 + 0.0079397 Nicotinamide adenine dinucleotide + 0.0079397 Nicotinamide adenine dinucleotide phosphate + 0.0085871 phosphatidylethanolamine (dioctadecanoyl, n-C18:0) + 0.0085871 Phosphatidylethanolamine (14-methyl-hexadecanoyl, anteiso-C17) + 0.0085871 Phosphatidylethanolamine (15-methyl-hexadecanoyl, iso-C17) + 0.0085871 Phosphatidylglycerol (dioctadecanoyl, n-C18:0) + 0.0085871 Phosphatidylglycerol (14-methyl-hexadecanoyl, anteiso-C17) + 0.0085871 Phosphatidylglycerol (15-methyl-hexadecanoyl, iso-C17) + 0.17619 L-phenylalanine + 0.0079397 Protoheme + 0.16103 L-proline + Protein biosynthesis + 0.0079397 Putrescine + 0.0079397 Pyridoxal 5-phosphate + 0.0079397 Ubiquinone-8 + 0.0079397 Riboflavin + RNA transcription + 0.21675 L-serine + 0.0079397 Siroheme + 0.0079397 sulfate + 0.0079397 Spermidine + 0.0018061 Stearoyllipoteichoic acid (n=24), linked, unsubstituted + 0.0018061 Stearoyllipoteichoic acid (n=24), linked, N-acetyl-D-glucosamine + 0.0018061 Stearoyllipoteichoic acid (n=24), linked, D-alanine substituted + 0.0018061 Stearoyllipoteichoic acid (n=24), linked, glucose substituted + 0.0018061 minor teichoic acid (acetylgalactosamine glucose phosphate, n=30) + 0.0079397 5,6,7,8-Tetrahydrofolate + 0.0079397 Thiamine diphosphate + 0.18684 L-threonine + 0.054496 L-tryptophan + 0.11104 L-tyrosine + 0.0018061 Undecaprenyl diphosphate + 0.028225 UTP + 0.30772 L-valine + 0.0079397 Zinc => 0.0072242 Peptidoglycan polymer (n-1 subunits) + 41.257 ADP + 0.0079397 apoprotein + Produced biomass + 0.0079397 Cobinamide + 0.0079397 5,6-Dimethylbenzimidazole + 45.354 Water + 41.2491 hydrogenphosphate + 0.1849 Diphosphate